Phenylalanine, tyrosine and tryptophan biosynthesis in Escherichia coli (metagenomic species pangenome msp_0005)
Subsystem of Gut microbiome atlas model msp_0005, a genome-scale metabolic model of Escherichia coli (metagenomic species pangenome msp_0005). It holds 18 reactions.
The model file names no subsystems; reactions are grouped by the subsystem or pathway that their identifiers have in BiGG, VMH, KEGG or MetaCyc, so a group may be only a fragment of its pathway.

reaction | equation | compartment | EC | gene rule | PMID
rxn00474: L-Serine hydro-lyase (adding indoleglycerol-phosphate) | L-Serine + indol → H2O + L-Tryptophan | cytosol | 4.2.1.20 | - | -
rxn00490: L-Arogenate hydro-lyase (decarboxylating) | H+ + Pretyrosine → H2O + CO2 + L-Phenylalanine | cytosol | 4.2.1.51, 4.2.1.91 | - | -
rxn01332: Phosphoenolpyruvate:D-erythrose-4-phosphate | H2O + Phosphoenolpyruvate + D-Erythrose4-phosphate → Phosphate + H+ + DAHP | cytosol | 2.5.1.54, 4.1.2.15 | - | -
rxn02212: 2-Dehydro-3-deoxy-D-arabino-heptonate 7-phosphate phosphate-lyase | DAHP → Phosphate + H+ + 5-Dehydroquinate | cytosol | 4.2.3.4, 4.6.1.3 | - | -
rxn02213: 3-Dehydroquinate hydro-lyase | 5-Dehydroquinate → H2O + 3-Dehydroshikimate | cytosol | 4.2.1.10 | - | -
rxn01740: Shikimate:NADP+ 5-oxidoreductase | NADP + Shikimate ⇌ NADPH + H+ + 3-Dehydroshikimate | cytosol | 1.1.1.25, 1.1.1.282 | - | -
rxn01682: (1S,2R)-1-C-(indol-3-yl)glycerol 3-phosphate | Glyceraldehyde3-phosphate + indol → Indoleglycerol phosphate | cytosol | 4.1.2.8, 4.2.1.20 | - | -
rxn01739: ATP:shikimate 3-phosphotransferase | ATP + Shikimate → ADP + 3-phosphoshikimate | cytosol | 2.7.1.71 | - | -
rxn02476: Phosphoenolpyruvate:3-phosphoshikimate | Phosphoenolpyruvate + 3-phosphoshikimate ⇌ Phosphate + H+ + 5-O--1-Carboxyvinyl-3-phosphoshikimate | cytosol | 2.5.1.19 | - | -
rxn01255: 5-O-(1-Carboxyvinyl)-3-phosphoshikimate phosphate-lyase | 5-O--1-Carboxyvinyl-3-phosphoshikimate → Phosphate + H+ + Chorismate | cytosol | 4.2.3.5 | - | -
rxn00726: Chorismate pyruvate-lyase (amino-accepting) | NH3 + Chorismate → H2O + Pyruvate + H+ + Anthranilate | cytosol | 4.1.3.27 | - | -
rxn00791: N-(5-Phospho-D-ribosyl)anthranilate:pyrophosphate | Anthranilate + PRPP → PPi + N-5-phosphoribosyl-anthranilate | cytosol | 2.4.2.18 | - | -
rxn02508: N-(5-Phospho-beta-D-ribosyl)anthranilate ketol-isomerase | N-5-phosphoribosyl-anthranilate ⇌ 1-(2-carboxyphenylamino)-1-deoxyribulose 5-phosphate | cytosol | 5.3.1.24 | - | -
rxn02507: 1-(2-Carboxyphenylamino)-1-deoxy-D-ribulose-5-phosphate | H+ + 1-(2-carboxyphenylamino)-1-deoxyribulose 5-phosphate → H2O + CO2 + Indoleglycerol phosphate | cytosol | 4.1.1.48 | - | -
rxn00727: Chorismate pyruvate-lyase (amino-accepting) | L-Glutamine + Chorismate → Pyruvate + L-Glutamate + H+ + Anthranilate | cytosol | 4.1.3.27 | - | -
rxn01256: Chorismate pyruvatemutase | Chorismate → Prephenate | cytosol | 5.4.99.5 | - | -
rxn01000: Prephenate hydro-lyase (decarboxylating) | H+ + Prephenate → H2O + CO2 + Phenylpyruvate | cytosol | 4.2.1.51, 4.2.1.91 | - | -
rxn01268: Prephenate:NAD+ oxidoreductase(decarboxylating) | NAD + Prephenate → NADH + CO2 + p-hydroxyphenylpyruvate | cytosol | 1.3.1.12, 1.3.1.43, 1.3.1.52 | - | -